2014_12_1_keggIDs_in_common (marichards/methanococcus): Glycine, serine and threonine metabolism
Organism: an organism or community that the file does not name
18 reactions and 14 genes.
The model file names no subsystems; reactions are grouped by the subsystem or pathway that their identifiers have in BiGG, VMH, KEGG or MetaCyc, so a group may be only a fragment of its pathway.

- NAD + 3-Phosphoglycerate <=> H + NADH + 3-Phosphonooxypyruvate in the cytosol. 3-Phospho-D-glycerate:NAD+ 2-oxidoreductase (EC 1.1.1.95), encoded by mmp1588 or mmp0870. KEGG R01513.
- 3-Phosphonooxypyruvate + L-Glutamate => 2-Oxoglutarate + phosphoserine in the cytosol. 3-Phosphoserine:2-oxoglutarate aminotransferase (EC 2.6.1.52), encoded by mmp0391. KEGG R04173.
- H2O + phosphoserine => H + Phosphate + L-Serine in the cytosol. L-O-Phosphoserine phosphohydrolase (EC 3.1.3.3), encoded by mmp0542 or mmp0541. KEGG R00582.
- L-Serine + Indoleglycerol_phosphate => H2O + Glyceraldehyde3-phosphate + L-Tryptophan in the cytosol. L-Serine hydro-lyase (adding indoleglycerol-phosphate) (EC 4.2.1.20), encoded by mmp1002 and mmp1003. KEGG R02722.
- L-Serine + Tetrahydrofolate => H2O + Glycine + 5-10-Methylenetetrahydrofolate in the cytosol. 5,10-Methylenetetrahydrofolate:glycine hydroxymethyltransferase (EC 2.1.2.1), no gene assigned. KEGG R00945.
- H2S + L-Serine => H2O + L-Cysteine in the cytosol. L-Serine hydro-lyase (adding homocysteine) (EC 4.2.1.22), no gene assigned. KEGG R00891.
- H + ATP + L-Aspartate <=> ADP + 4-Phospho-L-aspartate in the cytosol. ATP:L-aspartate 4-phosphotransferase (EC 2.7.2.4), encoded by mmp1017. KEGG R00480.
- NADPH + 4-Phospho-L-aspartate => NADP + Phosphate + L-Aspartate4-semialdehyde in the cytosol. L-Aspartate-4-semialdehyde:NADP+ oxidoreductase (phosphorylating) (EC 1.2.1.11), encoded by mmp1391. KEGG R02291.
- H + NADPH + L-Aspartate4-semialdehyde => NADP + L-Homoserine in the cytosol. L-Homoserine:NADP+ oxidoreductase (EC 1.1.1.3), encoded by mmp1702. KEGG R01775.
- L-Homoserine + ATP <=> ADP + O-Phospho-L-homoserine in the cytosol. ATP:L-homoserine O-phosphotransferase (EC 2.7.1.39), encoded by mmp0295. KEGG R01771.
- H2O + O-Phospho-L-homoserine => H + L-Threonine + Phosphate in the cytosol. O-Phospho-L-homoserine phospho-lyase (adding water) (EC 4.2.3.1, 4.2.99.2), encoded by mmp0135. KEGG R01466.
- L-Threonine => NH3 + 2-Oxobutyrate in the cytosol. L-threonine ammonia-lyase (EC 4.3.1.19), no gene assigned. KEGG R00996.
- L-Threonine + NAD => H + NADH + L-2-Amino-acetoacetate in the cytosol. L-Threonine:NAD+ oxidoreductase (EC 1.1.1.103), no gene assigned. KEGG R01465.
- CoA + L-2-Amino-acetoacetate => Acetyl-CoA + Glycine in the cytosol. Succinyl-CoA:glycine C-succinyl-transferase(decarboxylating) (EC 2.3.1.29, 2.3.1.37), encoded by mmp1574. KEGG R00371.
- L-Threonine => Glycine + Acetaldehyde in the cytosol. L-Threonine acetaldehyde-lyase (EC 4.1.2.5), no gene assigned. KEGG R00751.
- H + NADH + L-Aspartate4-semialdehyde => NAD + L-Homoserine in the cytosol. L-Homoserine:NAD+ oxidoreductase (EC 1.1.1.3), encoded by mmp1702. KEGG R01773.
- NAD + Dihydrolipolprotein <=> H + NADH + Lipoylprotein in the cytosol. dihydrolipoylprotein:NAD+ oxidoreductase (EC 1.8.1.4), encoded by mmp1332. KEGG R03815.
- NAD + 1-Aminopropan-2-ol => H + NADH + Aminoacetone in the cytosol. (R)-1-Aminopropan-2-ol:NAD+ oxidoreductase (EC 1.1.1.75), no gene assigned. KEGG R03759.

Genes: mmp1702, mmp1588, mmp0870, mmp0135, mmp1002, mmp1003, mmp0295, mmp1017, mmp1391, mmp1332, mmp0542, mmp0541, mmp0391, mmp1574